One subsystem of GCA_029023865.1 (dienerlab/2026_strain_course), a genome-scale metabolic model of an organism or community that the file does not name: 4 reactions and 2 genes.

- H+ + Oxaloacetate -> CO2 + Pyruvate in the cytosol. oxaloacetate carboxy-lyase (pyruvate-forming) (EC 1.1.1.38), encoded by CP118969_1_1626 or CP118969_1_1857.
- (2R)-2-hydroxy-4-oxopentanedioate <-> Pyruvate + Glyoxalate in the cytosol. D-4-Hydroxy-2-oxoglutarate glyoxylate-lyase (EC 4.1.1.112), encoded by CP118969_1_1857.
- H+ + enol-Oxaloacetate -> CO2 + Pyruvate in the cytosol. 2-Hydroxyethylenedicarboxylate carboxy-lyase (pyruvate-forming) (EC 4.1.1.112), encoded by CP118969_1_1857.
- H+ + Methyloxaloacetate -> CO2 + 2-Oxobutyrate in the cytosol. methyloxaloacetate carboxy-lyase (2-oxobutanoate-forming) (EC 4.1.1.112), encoded by CP118969_1_1857.

Subsystem: methylgallate degradation